A KEGG organism pathway
Organism: Pseudomonas qingdaonensis (Prokaryotes > Bacteria > other Gammaproteobacteria > Pseudomonas)
Genes are placed on KEGG's reference pathway by orthology. The organism may not use every step.
Only part of this genome's gene assignments is listed here.

Reaction sequence 1:
Step 1: Sulfate => Adenylyl sulfate. ATP + Sulfate <=> Diphosphate + Adenylyl sulfate (R00529, EC 2.7.7.4). Catalysed by bifunctional enzyme CysN/CysC: cysN (KH389_22170); sulfate adenylyltransferase subunit 2: cysD (KH389_22175).
Step 2: Adenylyl sulfate => 3'-Phosphoadenylyl sulfate. ATP + Adenylyl sulfate <=> ADP + 3'-Phosphoadenylyl sulfate (R00509, EC 2.7.1.25). Catalysed by bifunctional enzyme CysN/CysC: cysN.
Step 3: 3'-Phosphoadenylyl sulfate => Sulfite. Thioredoxin + 3'-Phosphoadenylyl sulfate <=> Thioredoxin disulfide + Sulfite + Adenosine 3',5'-bisphosphate (R02021, EC 1.8.4.8). Catalysed by phosphoadenosine phosphosulfate reductase: KH389_09620.
Step 4: Sulfite => Hydrogen sulfide. Hydrogen sulfide + 3 NADP+ + 3 H2O <=> Sulfite + 3 NADPH + 3 H+ (R00858, EC 1.8.1.2). Catalysed by sulfite reductase (NADPH) flavoprotein alpha-component: KH389_04745; sulfite reductase (NADPH) hemoprotein beta-component: KH389_12180, KH389_15350.

Further reactions:
Thiosulfate => Tetrathionate. 2 Thiosulfate + 2 Ferricytochrome c <=> Tetrathionate + 2 Ferrocytochrome c (R00029, EC 1.8.2.2). Catalysed by thiosulfate dehydrogenase: KH389_10990, KH389_17510, KH389_20835.
Thiosulfate => Sulfate. Thiosulfate + 5 H2O + 8 Ferricytochrome c <=> 2 Sulfate + 8 Ferrocytochrome c + 10 H+ (R10151). Catalysed by sulfane dehydrogenase subunit SoxC: soxC (KH389_17585); sulfur-oxidizing protein SoxY: KH389_13260; S-disulfanyl-L-cysteine oxidoreductase SoxD: KH389_17590.
Hydrogen sulfide => L-Cysteine. O-Acetyl-L-serine + Hydrogen sulfide <=> L-Cysteine + Acetate (R00897, EC 2.5.1.47). Catalysed by cysteine synthase: cysK (KH389_07590), KH389_17345.

Name of this pathway: Sulfur cycle - Pseudomonas qingdaonensis
KEGG pathway pqi01320
Class: Pathway map

Modules complete in this genome:
Cysteine biosynthesis, serine => cysteine (M00021)
Assimilatory sulfate reduction, sulfate => H2S (M00176)
